Cardiolipin Biosynthesis CL(i-13:0/15:0/19:0/20:0) (SMP0232721)

Organism: Homo sapiens
Category: Metabolite Pathway / Metabolic

Reactions among these elements
1. Dihydroxyacetone phosphate + NADH => Glycerol 3-phosphate + NAD; enzyme: Glycerol-3-phosphate dehydrogenase [NAD(+)], cytoplasmic (GPD1)
2. Isotridecanoyl-CoA + Glycerol 3-phosphate => Coenzyme A + LysoPA(i-13:0/0:0); enzyme: Glycerol-3-phosphate acyltransferase (GPAM)

Proteins
Glycerol-3-phosphate dehydrogenase [NAD(+)], cytoplasmic (GPD1, P21695); 1-Acyl-sn-glycerol-3-phosphate acyltransferase epsilon (AGPAT5, Q9NUQ2); Phosphatidate cytidylyltransferase 2 (CDS2, O95674); CDP-diacylglycerol--glycerol-3-phosphate 3-phosphatidyltransferase, mitochondrial (PGS1, Q32NB8); Phosphatidylglycerophosphatase and protein-tyrosine phosphatase 1 (PTPMT1, Q8WUK0); Cardiolipin synthase (CRLS1, Q9UJA2); Glycerol-3-phosphate acyltransferase

Genes in the diagram
GPAM

Metabolites
Coenzyme A; Cytidine monophosphate; Cytidine triphosphate; Dihydroxyacetone phosphate; Glycerol 3-phosphate; Hydrogen Ion; Isotridecanoyl-CoA; LysoPA(i-13:0/0:0); NAD; NADH; Pentadecanoyl-CoA; PG(16:0/16:0); Phosphate; Pyrophosphate; Water

Description
Cardiolipin (CL) is an important component of the inner mitochondrial membrane where it constitutes about 20% of the total lipid composition. It is essential for the optimal function of numerous enzymes that are involved in mitochondrial energy metabolism (Wikipedia). Cardiolipin biosynthesis occurs mainly in the mitochondria, but there also exists an alternative synthesis route for CDP-diacylglycerol that takes place in the endoplasmic reticulum. This second route may supplement this pathway. All membrane-localized enzymes are coloured dark green in the image. First, dihydroxyacetone phosphate (or glycerone phosphate) from glycolysis is used by the cytosolic enzyme glycerol-3-phosphate dehydrogenase [NAD(+)] to synthesize sn-glycerol 3-phosphate. Second, the mitochondrial outer membrane enzyme glycerol-3-phosphate acyltransferase esterifies an acyl-group to the sn-1 position of sn-glycerol 3-phosphate to form 1-acyl-sn-glycerol 3-phosphate (lysophosphatidic acid or LPA). Third, the enzyme 1-acyl-sn-glycerol-3-phosphate acyltransferase converts LPA into phosphatidic acid (PA or 1,2-diacyl-sn-glycerol 3-phosphate) by esterifying an acyl-group to the sn-2 position of the glycerol backbone. PA is then transferred to the inner mitochondrial membrane to continue cardiolipin synthesis. Fourth, magnesium-dependent phosphatidate cytidylyltransferase catalyzes the conversion of PA into CDP-diacylglycerol. Fifth, CDP-diacylglycerol--glycerol-3-phosphate 3-phosphatidyltransferase synthesizes phosphatidylglycerophosphate (PGP). Sixth, phosphatidylglycerophosphatase and protein-tyrosine phosphatase dephosphorylates PGP to form phosphatidylglycerol (PG). Last, cardiolipin synthase catalyzes the synthesis of cardiolipin by transferring a phosphatidyl group from a second CDP-diacylglycerol to PG. It requires a divalent metal cation cofactor.

References
PMID 16678169, PMID 21173190, PMID 22409430, PMID 16460752, PMID 24549054, PMID 7772607, PMID 14702039, PMID 17974005